Lysine degradation - Methanococcus maripaludis C7
KEGG pathway mmz00310
Organism: Methanococcus maripaludis C7 (Prokaryotes > Archaea > Methanobacteriota > Methanococcus)
Derived from the reference map by orthology, which does not show that the pathway is active here.
Class: Metabolism > Amino acid metabolism

Reactions
* Acetoacetyl-CoA => Acetyl-CoA. 2 Acetyl-CoA <=> CoA + Acetoacetyl-CoA (R00238, EC 2.3.1.9). Catalysed by acetyl-CoA C-acetyltransferase: MmarC7_0459.
* Enzyme N6-(dihydrolipoyl)lysine => Enzyme N6-(lipoyl)lysine. Enzyme N6-(dihydrolipoyl)lysine + NAD+ <=> Enzyme N6-(lipoyl)lysine + NADH + H+ (R07618, EC 1.8.1.4). Catalysed by dihydrolipoyl dehydrogenase: MmarC7_0577.
* L-Lysine <=> (3S)-3,6-Diaminohexanoate (R00461, EC 5.4.3.2). Catalysed by lysine 2,3-aminomutase: MmarC7_0106.
